A KEGG organism pathway
Organism: Amycolatopsis sp. DSM 110486 (Prokaryotes > Bacteria > Actinomycetota > Amycolatopsis)
Derived from the reference map by orthology, which does not show that the pathway is active here.
Only part of this genome's gene assignments is listed here.

Genes:
  ligA (K1T34_25930): DNA ligase (NAD+) [K01972; EC 6.5.1.2]
  ligA (K1T34_27040): DNA ligase (NAD+) [K01972; EC 6.5.1.2]
  dnaG (K1T34_02960): DNA primase [K02316; EC 2.7.7.101]
  polA (K1T34_51545): DNA polymerase I [K02335; EC 2.7.7.7]
  dnaE (K1T34_28855): DNA polymerase III subunit alpha [K02337; EC 2.7.7.7]
  K1T34_14765: DNA polymerase III subunit delta' [K02341; EC 2.7.7.7]
  K1T34_32225: DNA polymerase III subunit epsilon [K02342; EC 2.7.7.7]
  rnhA (K1T34_51315): ribonuclease HI [K03469; EC 3.1.26.4]

This pathway is DNA replication - Amycolatopsis sp. DSM 110486.
KEGG pathway amyd03030
Class: Genetic Information Processing > Replication and repair

A complex network of interacting proteins and enzymes is required for DNA replication. Generally, DNA replication follows a multistep enzymatic pathway. At the DNA replication fork, a DNA helicase (DnaB or MCM complex) precedes the DNA synthetic machinery and unwinds the duplex parental DNA in cooperation with the SSB or RPA. On the leading strand, replication occurs continuously in a 5 to 3 direction, whereas on the lagging strand, DNA replication occurs discontinuously by synthesis and joining of short Okazaki fragments. In prokaryotes, the leading strand replication apparatus consists of a DNA polymerase (pol III core), a sliding clamp (beta), and a clamp loader (gamma delta complex). The DNA primase (DnaG) is needed to form RNA primers. Normally, during replication of the lagging-strand DNA template, an RNA primer is removed either by an RNase H or by the 5 to 3 exonuclease activity of DNA pol I, and the DNA ligase joins the Okazaki fragments. In eukaryotes, three DNA polymerases (alpha, delta, and epsilon) have been identified. DNA primase forms a permanent complex with DNA polymerase alpha. PCNA and RFC function as a clamp and a clamp loader. FEN 1 and RNase H1 remove the RNA from the Okazaki fragments and DNA ligase I joins the DNA.
